Alternate Carbon Metabolism in Clostridium carboxidivorans P7
Subsystem of KBase model GCF_001038625.1, a genome-scale metabolic model of Clostridium carboxidivorans P7. It holds 6 reactions and 5 genes.
The model file names no subsystems; reactions are grouped by the subsystem or pathway that their identifiers have in BiGG, VMH, KEGG or MetaCyc, so a group may be only a fragment of its pathway.

- Acetyl-CoA + Maltose -> CoA + Acetyl-maltose in the cytosol. Acetyl-CoA:maltose O-acetyltransferase (EC 2.3.1.79), encoded by Ccar_RS14030.
- H2O + Arbutin-6P <-> D-glucose-6-phosphate + Quinol in the cytosol. Arbutin 6-phosphate glucohydrolase (EC 3.2.1.86), encoded by Ccar_RS04650 and Ccar_RS12020.
- Glycolate + Ubiquinone-8 <-> Glyoxalate + Ubiquinol-8 in the cytosol. Glycolate oxidase, encoded by Ccar_RS02285.
- Glycolate + Menaquinone 8 -> Glyoxalate + Menaquinol 8 in the cytosol. Glycolate oxidase, encoded by Ccar_RS02285.
- Glycolate + 2-Demethylmenaquinone 8 -> Glyoxalate + 2-Demethylmenaquinol 8 in the cytosol. Glycolate oxidase, encoded by Ccar_RS02285.
- Maltose + Maltohexaose <-> D-Glucose + Maltoheptaose in the cytosol. Amylomaltase (maltohexaose) (EC 2.4.1.25), encoded by Ccar_RS19080.